One subsystem of KBase model GCF_000015565.1, a genome-scale metabolic model of Verminephrobacter eiseniae EF01-2: 6 reactions and 8 genes.
The model file names no subsystems; reactions are grouped by the subsystem or pathway that their identifiers have in BiGG, VMH, KEGG or MetaCyc, so a group may be only a fragment of its pathway.

1. D-Galactonate hydro-lyase, EC 4.2.1.6
   D-Galactonate → H2O + 2-Dehydro-3-deoxy-D-galactonate  (cytosol)
   Genes: dgoD [VEIS_RS18270]

2. ATP:2-dehydro-3-deoxy-galactonokinase, EC 2.7.1.178, 2.7.1.58
   ATP + 2-Dehydro-3-deoxy-D-galactonate ⇌ ADP + H+ + 2-Dehydro-3-deoxy-D-galactonate 6-phosphate  (cytosol)
   Genes: VEIS_RS18300

3. 2-dehydro-3-deoxy-D-galactonate-6-phosphate D-glyceraldehyde-3-phosphate-lyase (pyruvate-forming), EC 4.1.2.21, 4.1.2.55
   2-Dehydro-3-deoxy-D-galactonate 6-phosphate ⇌ Pyruvate + Glyceraldehyde3-phosphate  (cytosol)
   Genes: VEIS_RS18275

4. D-tagatose 1,6-bisphosphate D-glyceraldehyde-3-phosphate-lyase (glycerone-phosphate-forming), EC 4.1.2.40
   D-Tagatose 1,6-biphosphate ⇌ Glycerone-phosphate + Glyceraldehyde3-phosphate  (cytosol)
   Genes: VEIS_RS03900 and VEIS_RS12655

5. UDPglucose 4-epimerase, EC 5.1.3.2
   UDP-glucose ⇌ UDP-galactose  (cytosol)
   Genes: VEIS_RS06045 and VEIS_RS23550

6. Galactitol-1-phosphate:NAD oxidoreductase, EC 1.1.1.-, 1.1.1.251
   NAD + Galactitol 1-phosphate ⇌ NADH + H+ + D-Tagatose 6-phosphate  (cytosol)
   Genes: VEIS_RS13060

Genes: dgoD, VEIS_RS06045, VEIS_RS23550, VEIS_RS18300, VEIS_RS03900, VEIS_RS12655, VEIS_RS13060, VEIS_RS18275

Subsystem: Galactose metabolism